One subsystem of KBase model GCF_001457475.1, a genome-scale metabolic model of Achromobacter xylosoxidans: 19 reactions and 43 genes.
The model file names no subsystems; reactions are grouped by the subsystem or pathway that their identifiers have in BiGG, VMH, KEGG or MetaCyc, so a group may be only a fragment of its pathway.

- NAD + Phosphate + Glyceraldehyde3-phosphate <-> NADH + H+ + 1,3-Bisphospho-D-glycerate in the cytosol. D-Glyceraldehyde-3-phosphate:NAD+ oxidoreductase(phosphorylating) (EC 1.2.1.12, 1.2.1.59), encoded by AT699_RS24485.
- ATP + 3-Phosphoglycerate <-> ADP + 1,3-Bisphospho-D-glycerate in the cytosol. ATP:3-phospho-D-glycerate 1-phosphotransferase (EC 2.7.2.3), encoded by AT699_RS24480.
- H2O + 1,3-Bisphospho-D-glycerate -> Phosphate + H+ + 3-Phosphoglycerate in the cytosol. 3-Phospho-D-glyceroyl phosphate phosphohydrolase (EC 3.6.1.7), encoded by AT699_RS00100.
- 2-Phospho-D-glycerate <-> 3-Phosphoglycerate in the cytosol. 2-Phospho-D-glycerate 2,3-phosphomutase (EC 5.4.2.1, 5.4.2.11, 5.4.2.12), encoded by AT699_RS28885.
- Oxaloacetate + GTP -> CO2 + GDP + Phosphoenolpyruvate in the cytosol. GTP:oxaloacetate carboxy-lyase (adding GTP;phosphoenolpyruvate-forming) (EC 4.1.1.32), encoded by AT699_RS10900.
- ATP + Pyruvate <-> ADP + Phosphoenolpyruvate + H+ in the cytosol. ATP:pyruvate 2-O-phosphotransferase (EC 2.7.1.40), encoded by AT699_RS04345.
- 2-Phospho-D-glycerate <-> H2O + Phosphoenolpyruvate in the cytosol. 2-phospho-D-glycerate hydro-lyase (phosphoenolpyruvate-forming) (EC 4.2.1.11), encoded by AT699_RS16265 and AT699_RS07485.
- NAD + L-Lactate <-> NADH + Pyruvate + H+ in the cytosol. (S)-Lactate:NAD+ oxidoreductase (EC 1.1.1.27), encoded by AT699_RS13725 and AT699_RS17675 and AT699_RS27655 and AT699_RS00110 and AT699_RS10980 and AT699_RS04625.
- Pyruvate + TPP + H+ -> CO2 + 2-Hydroxyethyl-ThPP in the cytosol. pyruvate:thiamin diphosphate acetaldehydetransferase (decarboxylating) (EC 1.2.4.1, 2.2.1.6, 4.1.1.1), encoded by (AT699_RS06330 and AT699_RS00320 and AT699_RS06325) or (AT699_RS07620 and AT699_RS10825 and AT699_RS11910).
- Lipoamide + 2-Hydroxyethyl-ThPP <-> TPP + S-Acetyldihydrolipoamide in the cytosol. 2-(alpha-Hydroxyethyl)thiamine diphosphate:lipoamide (EC 1.2.4.1), encoded by AT699_RS07620 and AT699_RS10825 and AT699_RS11910.
- Acetyl-CoA + Dihydrolipoamide <-> CoA + S-Acetyldihydrolipoamide in the cytosol. acetyl-CoA:enzyme N6-(dihydrolipoyl)lysine S-acetyltransferase (EC 2.3.1.12), encoded by AT699_RS11915 and AT699_RS27790.
- Glyceraldehyde3-phosphate <-> Glycerone-phosphate in the cytosol. D-glyceraldehyde-3-phosphate aldose-ketose-isomerase (EC 5.3.1.1), encoded by AT699_RS06410.
- ADPglucose + glycogen(n-1) <-> ADP + Glycogen in the cytosol. glycogen synthase (ADPGlc) (EC 2.4.1.21), encoded by AT699_RS20910.
- NAD + Ethanol <-> NADH + H+ + Acetaldehyde in the cytosol. Ethanol:NAD+ oxidoreductase (EC 1.1.1.1, 1.1.1.71), encoded by AT699_RS24075 and AT699_RS04640 and AT699_RS30535 and AT699_RS01220 and AT699_RS13680.
- H2O + NAD + Acetaldehyde -> NADH + Acetate + 2 H+ in the cytosol. Acetaldehyde:NAD+ oxidoreductase (EC 1.2.1.3, 1.2.1.5), encoded by AT699_RS01795 and AT699_RS09590 and AT699_RS30540 and AT699_RS10220 and AT699_RS11600 and AT699_RS27340.
- ATP + CoA + Acetate <-> PPi + AMP + Acetyl-CoA + H+ in the cytosol. Acetate:CoA ligase (AMP-forming) (EC 6.2.1.1), encoded by AT699_RS07360 and AT699_RS10895 and AT699_RS07510.
- Glucose-1-phosphate <-> D-glucose-6-phosphate in the cytosol. alpha-D-Glucose 1-phosphate 1,6-phosphomutase (EC 5.4.2.2, 5.4.2.5), encoded by AT699_RS21490 and AT699_RS26620.
- D-glucose-6-phosphate <-> beta-D-Glucose 6-phosphate in the cytosol. alpha-D-Glucose 6-phosphate ketol-isomerase (EC 5.1.3.15, 5.3.1.9), encoded by AT699_RS20865 and AT699_RS21485 and AT699_RS26625.
- beta-D-Glucose 6-phosphate <-> D-fructose-6-phosphate in the cytosol. beta-D-Glucose 6-phosphate ketol-isomerase (EC 5.3.1.9), encoded by AT699_RS20865 and AT699_RS21485 and AT699_RS26625.

Subsystem: Glycolysis / Gluconeogenesis